# Biosynthesis of amino acids - Fastidiosipila sanguinis
KEGG pathway fsa01230
Organism: Fastidiosipila sanguinis (Prokaryotes > Bacteria > Clostridia > Fastidiosipila)
The steps and any description are KEGG's general ones. This genome's genes are matched to them by orthology.
Class: Pathway map

[Glycolysis, core module involving three-carbon compounds (module M00002, complete in this genome)]
(1) Glycerone phosphate <=> D-Glyceraldehyde 3-phosphate. Reaction R01015. No gene is listed for this step.
(2) D-Glyceraldehyde 3-phosphate <=> 3-Phospho-D-glyceroyl phosphate. D-Glyceraldehyde 3-phosphate + Orthophosphate + NAD+ <=> 3-Phospho-D-glyceroyl phosphate + NADH + H+ (R01061, EC 1.2.1.12). Catalysed by glyceraldehyde 3-phosphate dehydrogenase (phosphorylating): gap (C5Q98_00850).
(3) 3-Phospho-D-glyceroyl phosphate <=> 3-Phospho-D-glycerate. ATP + 3-Phospho-D-glycerate <=> ADP + 3-Phospho-D-glyceroyl phosphate (R01512, EC 2.7.2.3). Catalysed by phosphoglycerate kinase: C5Q98_07450.
(4) 3-Phospho-D-glycerate <=> 2-Phospho-D-glycerate. 2-Phospho-D-glycerate <=> 3-Phospho-D-glycerate (R01518, EC 5.4.2.11, 5.4.2.12). Catalysed by 2,3-bisphosphoglycerate-independent phosphoglycerate mutase: C5Q98_01140; 2,3-bisphosphoglycerate-dependent phosphoglycerate mutase: C5Q98_00685.
(5) 2-Phospho-D-glycerate <=> Phosphoenolpyruvate. 2-Phospho-D-glycerate <=> Phosphoenolpyruvate + H2O (R00658, EC 4.2.1.11). Catalysed by enolase 1/2/3: C5Q98_01180.
(6) Phosphoenolpyruvate => Pyruvate. ATP + Pyruvate <=> ADP + Phosphoenolpyruvate (R00200, EC 2.7.1.40). Catalysed by pyruvate kinase: pyk (C5Q98_03715).

[Cysteine biosynthesis, serine => cysteine (module M00021, complete in this genome)]
(1) L-Serine => O-Acetyl-L-serine. L-Serine + Acetyl-CoA <=> O-Acetyl-L-serine + CoA (R00586, EC 2.3.1.30). Catalysed by serine O-acetyltransferase: C5Q98_00150.
(2) O-Acetyl-L-serine + Hydrogen sulfide => L-Cysteine. O-Acetyl-L-serine + Hydrogen sulfide <=> L-Cysteine + Acetate (R00897, EC 2.5.1.47). Catalysed by cysteine synthase: cysK (C5Q98_00145).

[Pentose phosphate pathway, non-oxidative phase, fructose-6P => ribose-5P (module M00007, partly present)]
(1) D-Fructose 6-phosphate + D-Glyceraldehyde 3-phosphate <=> D-Erythrose 4-phosphate + D-Xylulose 5-phosphate (R01067, EC 2.2.1.1). Catalysed by transketolase: tkt (C5Q98_01085).
(2) D-Erythrose 4-phosphate + D-Fructose 6-phosphate <=> Sedoheptulose 7-phosphate + D-Glyceraldehyde 3-phosphate. Reaction R08575. No gene is listed for this step.
(3) Sedoheptulose 7-phosphate + D-Glyceraldehyde 3-phosphate <=> D-Ribose 5-phosphate + D-Xylulose 5-phosphate (R01641, EC 2.2.1.1). Catalysed by transketolase: tkt.
(4) D-Xylulose 5-phosphate <=> D-Ribulose 5-phosphate. D-Ribulose 5-phosphate <=> D-Xylulose 5-phosphate (R01529, EC 5.1.3.1). Catalysed by ribulose-phosphate 3-epimerase: rpe (C5Q98_02505).
(5) D-Ribulose 5-phosphate <=> D-Ribose 5-phosphate. D-Ribose 5-phosphate <=> D-Ribulose 5-phosphate (R01056, EC 5.3.1.6). Catalysed by ribose 5-phosphate isomerase B: rpiB (C5Q98_01640).

[Further reactions]
* N-Succinyl-LL-2,6-diaminoheptanedioate => LL-2,6-Diaminoheptanedioate. N-Succinyl-LL-2,6-diaminoheptanedioate + H2O <=> Succinate + LL-2,6-Diaminoheptanedioate (R02734, EC 3.5.1.18). Catalysed by succinyl-diaminopimelate desuccinylase: C5Q98_02130, C5Q98_05460.
* L-Cystathionine => L-Homocysteine. L-Cystathionine + H2O <=> L-Homocysteine + Ammonia + Pyruvate (R01286, EC 4.4.1.13). Catalysed by cysteine-S-conjugate beta-lyase: C5Q98_05760.
* L-Methionine => S-Adenosyl-L-methionine. Orthophosphate + Diphosphate + S-Adenosyl-L-methionine <=> ATP + L-Methionine + H2O (R00177, EC 2.5.1.6). Catalysed by S-adenosylmethionine synthetase: C5Q98_05155.
* S-Adenosyl-L-homocysteine => S-Ribosyl-L-homocysteine. S-Adenosyl-L-homocysteine + H2O <=> S-Ribosyl-L-homocysteine + Adenine (R00194, EC 3.2.2.9). Catalysed by adenosylhomocysteine nucleosidase: mtnN (C5Q98_00175), C5Q98_02045.
* Indoleglycerol phosphate => L-Tryptophan. L-Serine + Indoleglycerol phosphate <=> L-Tryptophan + D-Glyceraldehyde 3-phosphate + H2O (R02722, EC 4.2.1.20). Catalysed by tryptophan synthase beta chain: trpB (C5Q98_00345).
* O-Phospho-L-homoserine => L-Threonine. O-Phospho-L-homoserine + H2O <=> L-Threonine + Orthophosphate (R01466, EC 4.2.3.1). Catalysed by threonine synthase: C5Q98_00890.
* D-Fructose 6-phosphate <=> D-Fructose 1,6-bisphosphate. ATP + D-Fructose 6-phosphate <=> ADP + D-Fructose 1,6-bisphosphate (R00756, EC 2.7.1.11). Catalysed by 6-phosphofructokinase 1: pfkA (C5Q98_01905); ATP-dependent phosphofructokinase / diphosphate-dependent phosphofructokinase: C5Q98_02245, C5Q98_03640.
* D-Fructose 1,6-bisphosphate <=> D-Glyceraldehyde 3-phosphate. D-Fructose 1,6-bisphosphate <=> Glycerone phosphate + D-Glyceraldehyde 3-phosphate (R01068, EC 4.1.2.13). Catalysed by fructose-bisphosphate aldolase, class I: C5Q98_07150.
* Chorismate <=> Prephenate (R01715, EC 5.4.99.5). Catalysed by chorismate mutase: C5Q98_02225.
* D-Ribose 5-phosphate => 5-Phospho-alpha-D-ribose 1-diphosphate. ATP + D-Ribose 5-phosphate <=> AMP + 5-Phospho-alpha-D-ribose 1-diphosphate (R01049, EC 2.7.6.1). Catalysed by ribose-phosphate pyrophosphokinase: C5Q98_03140, C5Q98_03145.
* L-Aspartate => L-Asparagine. ATP + L-Aspartate + Ammonia <=> AMP + Diphosphate + L-Asparagine (R00483, EC 6.3.1.1). Catalysed by aspartate--ammonia ligase: C5Q98_00635.
* L-Threonine <=> Glycine. L-Threonine <=> Glycine + Acetaldehyde (R00751, EC 4.1.2.48). Catalysed by threonine aldolase: C5Q98_00670.
* O-Phospho-L-serine => L-Cysteine. O-Phospho-L-serine + Hydrogen sulfide <=> L-Cysteine + Orthophosphate (R07274, EC 2.5.1.47). Catalysed by cysteine synthase: cysK.

[Modules complete in this genome]
* Cysteine biosynthesis, serine => cysteine (M00021)
* Glycolysis, core module involving three-carbon compounds (M00002)
* PRPP biosynthesis, ribose-5P => PRPP (M00005)
